Anaerotruncus_SEED_model (itsamit/BovineGut): genome-scale metabolic model of an organism or community that the file does not name
File RA_Final.sbml in the GitHub repository itsamit/BovineGut.

The model has 1295 reactions, 1369 metabolites and 565 genes. Metabolites by compartment: cytosol_0 1209, extracellular_0 160.
The model file names no subsystems; reactions are grouped by the subsystem or pathway that their identifiers have in BiGG, VMH, KEGG or MetaCyc, so a group may be only a fragment of its pathway.

Subsystems (reactions, genes):
- Reactions with no subsystem: 445, 231
- Transport: 83, 32
- Exchange and demand reactions: 83, 0
- Purine metabolism: 44, 36
- Fatty acid biosynthesis: 39, 11
- Pyrimidine metabolism: 35, 36
- Porphyrin and chlorophyll metabolism: 22, 7
- Glycine, serine and threonine metabolism: 21, 23
- Arginine and proline metabolism: 19, 17
- Cysteine and methionine metabolism: 18, 24
- Glycolysis / Gluconeogenesis: 18, 20
- Phenylalanine, tyrosine and tryptophan biosynthesis: 17, 14
- Pentose and glucuronate interconversions: 15, 15
- Histidine metabolism: 14, 15
- Nicotinate and nicotinamide metabolism: 14, 13
- Starch and sucrose metabolism: 14, 15
- Amino sugar and nucleotide sugar metabolism: 14, 20
- Folate biosynthesis: 13, 8
- Alanine, aspartate and glutamate metabolism: 13, 21
- Fatty acid elongation: 12, 2
- Pantothenate and CoA biosynthesis: 12, 8
- Valine, leucine and isoleucine biosynthesis: 12, 5
- Ubiquinone and other terpenoid-quinone biosynthesis: 12, 6
- One carbon pool by folate: 11, 8
- Terpenoid backbone biosynthesis: 10, 10
- Thiamine metabolism: 10, 5
- Citrate cycle (TCA cycle): 9, 4
- Galactose metabolism: 9, 16
- Primary bile acid biosynthesis: 8, 3
- Riboflavin metabolism: 8, 6
- Lysine biosynthesis: 8, 4
- Peptidoglycan biosynthesis: 7, 6
- Propanoate metabolism: 7, 7
- Glycerophospholipid metabolism: 7, 8
- Vitamin B6 metabolism: 7, 6
- Valine, leucine and isoleucine degradation: 7, 3
- Glyoxylate and dicarboxylate metabolism: 7, 10
- Pentose phosphate pathway: 7, 12
- Naphthalene degradation: 7, 4
- Glutathione metabolism: 6, 8
- beta-Alanine metabolism: 6, 9
- Fructose and mannose metabolism: 6, 6
- Anthocyanin biosynthesis: 6, 3
- Streptomycin biosynthesis: 5, 10
- Taurine and hypotaurine metabolism: 5, 7
- Phenylalanine metabolism: 5, 5
- Pyruvate metabolism: 5, 8
- Methane metabolism: 4, 7
- Atrazine degradation: 4, 3
- Geraniol degradation: 4, 2
- Retinol metabolism: 4, 4
- D-Glutamine and D-glutamate metabolism: 4, 2
- Sphingolipid metabolism: 3, 9
- Lysine degradation: 3, 3
- alpha-Linolenic acid metabolism: 3, 1
- Ascorbate and aldarate metabolism: 3, 5
- Fatty Acid Degradation: 3, 5
- Carbon fixation in photosynthetic organisms: 3, 4
- Inositol phosphate metabolism: 3, 4
- Drug metabolism - other enzymes: 3, 4
- Drug metabolism - cytochrome P450: 3, 3
- Butanoate metabolism: 3, 6
- 6-hydroxymethyl-dihydropterin diphosphate biosynthesis II (Methanocaldococcus): 3, 0
- Limonene and pinene degradation: 2, 1
- Biosynthesis of 12-, 14- and 16-membered macrolides: 2, 1
- Arachidonic acid metabolism: 2, 2
- Ether lipid metabolism: 2, 2
- Cyanoamino acid metabolism: 2, 2
- superpathway of chorismate metabolism: 2, 1
- Polycyclic aromatic hydrocarbon degradation: 2, 1
- Chloroalkane and chloroalkene degradation: 2, 3
- Nitrogen metabolism: 2, 2
- Tryptophan metabolism: 2, 1
- D-Alanine metabolism: 2, 1
- Carotenoid biosynthesis: 2, 1
- Glycerolipid metabolism: 2, 4
- Glycosphingolipid biosynthesis - ganglio series: 2, 7
- Zeatin biosynthesis: 2, 1
- long-chain fatty acid activation: 2, 4
- Aminobenzoate degradation: 2, 2
- Tyrosine metabolism: 2, 3
- Biosynthesis of siderophore group nonribosomal peptides: 1, 2
- S-adenosyl-L-methionine cycle I: 1, 1
- superpathway of purines degradation in plants: 1, 1
- superpathway of (Kdo)2-lipid A biosynthesis: 1, 1
- (aminomethyl)phosphonate degradation: 1, 1
- Phosphonate and phosphinate metabolism: 1, 1
- 2-deoxy-D-glucose 6-phosphate degradation: 1, 1
- pyruvate fermentation to opines: 1, 1
- fructan biosynthesis: 1, 1
- Xylene degradation: 1, 1
- citrate lyase activation: 1, 1
- Clavulanic acid biosynthesis: 1, 2
- succinoglycan biosynthesis: 1, 3
- Indole alkaloid biosynthesis: 1, 1
- rubber biosynthesis: 1, 1
- sophoraflavanone G biosynthesis: 1, 1
- Polyketide sugar unit biosynthesis: 1, 1
- superpathway of phospholipid biosynthesis II (plants): 1, 3
- ATP biosynthesis: 1, 5
- Biotin metabolism: 1, 1
- Penicillin and cephalosporin biosynthesis: 1, 1
- Caprolactam degradation: 1, 1
- Lipopolysaccharide biosynthesis: 1, 1
- lactose degradation II: 1, 6
- Toluene degradation: 1, 1
- ophiobolin F biosynthesis: 1, 1
- aerobic respiration I (cytochrome c): 1, 1
- Metabolism of xenobiotics by cytochrome P450: 1, 3
- Benzoate degradation: 1, 1
- L-lysine biosynthesis V: 1, 1
- Sesquiterpenoid and triterpenoid biosynthesis: 1, 1
- Carbon fixation pathways in prokaryotes: 1, 1
- sedoheptulose bisphosphate bypass: 1, 3
- L-cysteine degradation III: 1, 1
- Monoterpenoid biosynthesis: 1, 1
- 2'-deoxymugineic acid phytosiderophore biosynthesis: 1, 3
- Steroid biosynthesis: 1, 0
- L-leucine degradation I: 1, 0
- superpathway of ergosterol biosynthesis I: 1, 0
- enterobacterial common antigen biosynthesis: 1, 0
- poly(ribitol phosphate) wall teichoic acid biosynthesis I (B. subtilis): 1, 0
- superpathway of branched chain amino acid biosynthesis: 1, 0
- L-methionine biosynthesis II (plants): 1, 0
- iron reduction and absorption: 1, 0

Biomass reaction GramPositiveBiomass auto biomass: 0.00180606 Stearoyllipoteichoic acid (n=24), linked, glucose substituted + 0.0158793 Pyridoxal phosphate + DNA replication + 0.00180606 tcam + 0.0424026 GTP + 0.00858713 phosphatidylethanolamine dioctadecanoyl + 41.2914 ATP + 0.00180606 Anteisoheptadecanoyllipoteichoic acid (n=24), linked, N-acetyl-D-glucosamine + 0.186842 L-Threonine + 0.00180606 Stearoyllipoteichoic acid (n=24), linked, N-acetyl-D-glucosamine + 0.267561 L-Alanine + 0.00858713 Phosphatidylglycerol dioctadecanoyl + 0.00180606 glycerol teichoic acid (n=45), linked, glucose substituted + 0.00180606 Isoheptadecanoyllipoteichoic acid (n=24), linked, D-alanine substituted + 0.270429 L-Isoleucine + 0.00180606 glycerol teichoic acid (n=45), linked, D-ala substituted + 0.0282247 UTP + RNA transcription + 0.00180606 Isoheptadecanoyllipoteichoic acid (n=24), linked, N-acetyl-D-glucosamine + 0.00793966 Sulfate + 0.00793966 Mg + 0.00793966 ACP + 0.00180606 glycerol teichoic acid (n=45), linked, unsubstituted + 0.00180606 Anteisoheptadecanoyllipoteichoic acid (n=24), linked, unsubstituted + 0.00793966 10-Formyltetrahydrofolate + 0.34746 L-Leucine + 0.00793966 Cl- + 0.307716 L-Valine + 0.0134367 dCTP + 0.0134367 dGTP + 0.00793966 NAD + 0.00793966 Calomide + 0.0134367 dATP + 0.00793966 NADP + Protein biosynthesis + 0.148326 L-Asparagine + 0.00858713 Diisoheptadecanoylphosphatidylglycerol + 0.00793966 Co2+ + 0.00180606 Isoheptadecanoyllipoteichoic acid (n=24), linked, unsubstituted + 0.00180606 Stearoyllipoteichoic acid (n=24), linked, D-alanine substituted + 0.193398 L-Arginine + 0.00858713 Dianteisoheptadecanoylphosphatidylglycerol + 0.00858713 Dianteisoheptadecanoylphosphatidylethanolamine + 0.00180606 Anteisoheptadecanoyllipoteichoic acid (n=24), linked, glucose substituted + 0.00858713 Isoheptadecanoylcardiolipin (B. subtilis) + 0.00858713 Diisoheptadecanoylphosphatidylethanolamine + 0.00793966 GSH + 0.00858713 Stearoylcardiolipin (B. subtilis) + 0.00180606 Stearoyllipoteichoic acid (n=24), linked, unsubstituted + 0.00793966 Cu2+ + 0.00858713 Anteisoheptadecanoylcardiolipin (B. subtilis) + 45.257 H+ + 0.00180606 Anteisoheptadecanoyllipoteichoic acid (n=24), linked, D-alanine substituted + 0.00180606 Isoheptadecanoyllipoteichoic acid (n=24), linked, glucose substituted + 0.00180606 Peptidoglycan polymer (n subunits) + 0.00793966 Siroheme + 0.216753 L-Serine + 0.00793966 5-Methyltetrahydrofolate + 0.148326 L-Aspartate + 0.261005 L-Glutamine + 0.00793966 CoA + 0.00793966 S-Adenosyl-L-methionine + 0.00793966 Mn2+ + 0.00793966 K+ + 0.00793966 fe3 + 0.00793966 Fe2+ => Biomass + 0.00793966 Dimethylbenzimidazole + 0.00793966 Cobinamide + 41.257 ADP + 41.2491 Phosphate + 0.00722423 Peptidoglycan polymer (n-1 subunits) + 0.00793966 apo-ACP + 0.184893 PPi + 90.708 H2O